A KEGG organism pathway
Organism: Helicobacter pylori oki112 (Prokaryotes > Bacteria > Campylobacterota > Helicobacter)
Derived from the reference map by orthology, which does not show that the pathway is active here.

[Interactions and regulation (reference wiring, genes placed by orthology)]
  HPOKI112_00685 [mcp]/HPOKI112_00780 [mcp]/HPOKI112_00800 [mcp] activates the complex of HPOKI112_05615 [cheW] + HPOKI112_05610 [cheA].
  HPOKI112_05610 [cheA] activates HPOKI112_02190 [cheY] and HPOKI112_00120 [cheV]/HPOKI112_05605 [cheV]/HPOKI112_03970 [cheV] by phosphorylation.
  HPOKI112_02190 [cheY] acts indirectly on the complex of HPOKI112_02380 [fliN]/HPOKI112_04125 [fliN] + HPOKI112_02375 [fliM] + HPOKI112_02025 [fliG].
  The complex of HPOKI112_02380 [fliN]/HPOKI112_04125 [fliN] + HPOKI112_02375 [fliM] + HPOKI112_02025 [fliG] acts indirectly on the complex of HPOKI112_02955 [motA] + motB.
  HPOKI112_02380 [fliN]/HPOKI112_04125 [fliN] inhibits HPOKI112_02190 [cheY] by dephosphorylation.
  Dipeptide activates HPOKI112_01780 [dppA].

[Genes]
  HPOKI112_00685: chemotaxis protein [K03406]
  HPOKI112_00780: chemotaxis protein [K03406]
  HPOKI112_00800: chemotaxis protein [K03406]
  HPOKI112_01780: peptide ABC transporter substrate-binding protein [K12368]
  HPOKI112_05610: chemotaxis protein A [K03407; EC 2.7.13.3]
  HPOKI112_05615: chemotaxis protein [K03408]
  HPOKI112_02190: chemotaxis protein CheY [K03413]
  HPOKI112_00120: chemotaxis protein CheV [K03415]
  HPOKI112_05605: chemotaxis protein CheY [K03415]
  HPOKI112_03970: chemotaxis protein CheV [K03415]
  HPOKI112_02025: flagellar motor switch protein FliG [K02410]
  HPOKI112_02375: flagellar motor switch protein FliM [K02416]
  HPOKI112_02380: flagellar motor switch protein FliY [K02417]
  HPOKI112_04125: flagellar motor switch protein FliN [K02417]
  HPOKI112_02955: flagellar motor protein MotA [K02556]
  motB (HPOKI112_02950): flagellar motor protein MotB [K02557]

This pathway is Bacterial chemotaxis - Helicobacter pylori oki112.
KEGG pathway hpyc02030
Class: Cellular Processes > Cell motility
